De Novo Triacylglycerol Biosynthesis TG(i-20:0/i-20:0/i-14:0) (SMP0111261, PW112304)

Organism: Bos taurus
Category: Metabolic

Description
A triglyceride (TG, triacylglycerol, TAG, or triacylglyceride) is an ester derived from glycerol and three fatty acids. Triglycerides are the main constituents of body fat in humans and other animals, as well as vegetable fat. They are also present in the blood to enable the bidirectional transference of adipose fat and blood glucose from the liver, and are a major component of human skin oils (Wikipedia). De novo biosynthesis of triglycerides is also known as the phosphatidic acid pathway, and it is mainly associated with the liver and adipose tissue. All membrane-localized enzymes are coloured dark green in the image. First, dihydroxyacetone phosphate (or glycerone phosphate) from glycolysis is used by the cytosolic enzyme glycerol-3-phosphate dehydrogenase [NAD(+)] to synthesize sn-glycerol 3-phosphate. Second, the mitochondrial outer membrane enzyme glycerol-3-phosphate acyltransferase esterifies an acyl-group to the sn-1 position of sn-glycerol 3-phosphate to form 1-acyl-sn-glycerol 3-phosphate (lysophosphatidic acid or LPA). The next three steps are localized to the endoplasmic reticulum membrane. The enzyme 1-acyl-sn-glycerol-3-phosphate acyltransferase converts LPA into phosphatidic acid (1,2-diacyl-sn-glycerol 3-phosphate) by esterifying an acyl-group to the sn-2 position of the glycerol backbone. Next, magnesium-dependent phosphatidate phosphatase catalyzes the conversion of phosphatidic acid into diacylglycerol. Last, the enzyme diacylglycerol O-acyltransferase synthesizes triacylglycerol from diacylglycerol and a fatty acyl-CoA.

Proteins
Glycerol-3-phosphate dehydrogenase [NAD(+)], cytoplasmic (GPD1, Q5EA88); Dihydroxyacetone phosphate acyltransferase (GNPAT, A4IF87); Lipin 1 (LPIN1, E1BPE8); Diacylglycerol O-acyltransferase 1 (DGAT1, Q8MK44); 1-acyl-sn-glycerol-3-phosphate acyltransferase alpha (AGPAT1, Q95JH2)

Metabolites
Coenzyme A; DG(i-20:0/i-20:0/0:0); Dihydroxyacetone phosphate; Glycerol 3-phosphate; Hydrogen Ion; Isoeicosanoyl-CoA; Isotetradecanoyl-CoA; LPA(i-20:0/0:0); NAD; NADH; PA(i-20:0/i-20:0); Phosphate; TG(i-20:0/i-20:0/i-14:0); Water

Steps
1. NADH + Dihydroxyacetone phosphate + Hydrogen Ion => NAD + Glycerol 3-phosphate; catalyst: Glycerol-3-phosphate dehydrogenase [NAD(+)], cytoplasmic (GPD1)
2. Isoeicosanoyl-CoA + Glycerol 3-phosphate => Coenzyme A + LPA(i-20:0/0:0); catalyst: Dihydroxyacetone phosphate acyltransferase (GNPAT)
3. Transport: LPA(i-20:0/0:0) [Mitochondrial Outer Membrane] => LPA(i-20:0/0:0) [Endoplasmic Reticulum Membrane]
4. LPA(i-20:0/0:0) + Isoeicosanoyl-CoA => Coenzyme A + PA(i-20:0/i-20:0); catalyst: 1-acyl-sn-glycerol-3-phosphate acyltransferase alpha (AGPAT1)
5. Water + PA(i-20:0/i-20:0) => DG(i-20:0/i-20:0/0:0) + Phosphate; catalyst: Lipin 1 (LPIN1)
6. DG(i-20:0/i-20:0/0:0) + Isotetradecanoyl-CoA => Coenzyme A + TG(i-20:0/i-20:0/i-14:0); catalyst: Diacylglycerol O-acyltransferase 1 (DGAT1)

Linked pathways
Glycolysis via Dihydroxyacetone phosphate